Cardiolipin Biosynthesis CL(22:5(4Z,7Z,10Z,13Z,16Z)/18:2(9Z,12Z)/18:1(9Z)/22:5(7Z,10Z,13Z,16Z,19Z)) (SMP0325322)

Organism: Mus musculus
Category: Metabolite Pathway / Metabolic

Summary:
Cardiolipin (CL) is an important component of the inner mitochondrial membrane where it constitutes about 20% of the total lipid composition. It is essential for the optimal function of numerous enzymes that are involved in mitochondrial energy metabolism (Wikipedia). Cardiolipin biosynthesis occurs mainly in the mitochondria, but there also exists an alternative synthesis route for CDP-diacylglycerol that takes place in the endoplasmic reticulum. This second route may supplement this pathway. All membrane-localized enzymes are coloured dark green in the image. First, dihydroxyacetone phosphate (or glycerone phosphate) from glycolysis is used by the cytosolic enzyme glycerol-3-phosphate dehydrogenase [NAD(+)] to synthesize sn-glycerol 3-phosphate. Second, the mitochondrial outer membrane enzyme glycerol-3-phosphate acyltransferase esterifies an acyl-group to the sn-1 position of sn-glycerol 3-phosphate to form 1-acyl-sn-glycerol 3-phosphate (lysophosphatidic acid or LPA). Third, the enzyme 1-acyl-sn-glycerol-3-phosphate acyltransferase converts LPA into phosphatidic acid (PA or 1,2-diacyl-sn-glycerol 3-phosphate) by esterifying an acyl-group to the sn-2 position of the glycerol backbone. PA is then transferred to the inner mitochondrial membrane to continue cardiolipin synthesis. Fourth, magnesium-dependent phosphatidate cytidylyltransferase catalyzes the conversion of PA into CDP-diacylglycerol. Fifth, CDP-diacylglycerol--glycerol-3-phosphate 3-phosphatidyltransferase synthesizes phosphatidylglycerophosphate (PGP). Sixth, phosphatidylglycerophosphatase and protein-tyrosine phosphatase dephosphorylates PGP to form phosphatidylglycerol (PG). Last, cardiolipin synthase catalyzes the synthesis of cardiolipin by transferring a phosphatidyl group from a second CDP-diacylglycerol to PG. It requires a divalent metal cation cofactor.

References:
PMID 3027100, PMID 3755721, PMID 3015943, PMID 1721057, PMID 16682971, PMID 16141072